Phenylalanine metabolism in Clostridium saudiense
Subsystem of Clostridium_sp__JCC_SEED_model (LuisSoares/MMinte), a genome-scale metabolic model of Clostridium saudiense. It holds 5 reactions and 5 genes.
The model file names no subsystems; reactions are grouped by the subsystem or pathway that their identifiers have in BiGG, VMH, KEGG or MetaCyc, so a group may be only a fragment of its pathway.

1. 2-phenylacetamide amidohydrolase (rxn01843_c0), EC 3.5.1.4
   H2O + H+ + 2-Phenylacetamide ⇌ NH3 + PACT  (cytosol_0)
   Genes: fig|1414720.3.peg.2361

2. acetaldehyde:NAD+ oxidoreductase (CoA-acetylating) (rxn00171_c0), EC 1.2.1.10
   NAD + CoA + Acetaldehyde ⇌ NADH + Acetyl-CoA + H+  (cytosol_0)
   Genes: fig|1414720.3.peg.679

3. 2 Hydroxy 6 oxonona 2 4 diene 1 9 dioate succinylhydrolase (rxn01895_c0), EC 3.7.1.-, 3.7.1.14
   H2O + 2-Hydroxy-6-oxonona-2,4-diene-1,9-dioate → Succinate + H+ + Oxopent-4-enoate  (cytosol_0)
   Genes: fig|1414720.3.peg.1732

4. 2-hydroxy-6-ketononotrienedioate hydrolase (rxn04604_c0), EC 3.7.1.-, 3.7.1.14
   H2O + 2-Hydroxy-6-ketononatrienedioate → H+ + Fumarate + Oxopent-4-enoate  (cytosol_0)
   Genes: fig|1414720.3.peg.1732

5. L-Phenylalanine:2-oxoglutarate aminotransferase (rxn00493_c0), EC 2.6.1.1, 2.6.1.5, 2.6.1.57
   2-Oxoglutarate + L-Phenylalanine ⇌ L-Glutamate + Phenylpyruvate  (cytosol_0)
   Genes: fig|1414720.3.peg.166 or (fig|1414720.3.peg.2638 and unknown gene)

Genes: fig|1414720.3.peg.2361, fig|1414720.3.peg.679, fig|1414720.3.peg.1732, fig|1414720.3.peg.166, fig|1414720.3.peg.2638